One subsystem of Achromobacter xylosoxidans GCA_044069285.1 (cristalzucsd/Achromobacter_xylosoxidans), a genome-scale metabolic model of Achromobacter xylosoxidans: 11 reactions and 11 genes.
The model file names no subsystems; reactions are grouped by the subsystem or pathway that their identifiers have in BiGG, VMH, KEGG or MetaCyc, so a group may be only a fragment of its pathway.

1. Sedoheptulose 1,7-bisphosphate D-glyceraldehyde-3-phosphate-lyase, EC 4.1.2.13
   Sedoheptulose 1,7-bisphosphate ⇌ Dihydroxyacetone phosphate + D-Erythrose 4-phosphate  (cytoplasm)
   Genes: G_MFH7111894__46__1 [MFH7111894.1]

2. Transaldolase, EC 2.2.1.2
   Glyceraldehyde 3-phosphate + Sedoheptulose 7-phosphate ⇌ D-Erythrose 4-phosphate + D-Fructose 6-phosphate  (cytoplasm)
   Genes: G_MFH7111821__46__1 [MFH7111821.1] or G_MFH7111821__46__1 [MFH7111821.1]

3. Transketolase, EC 2.2.1.1
   D-Xylulose 5-phosphate + D-Erythrose 4-phosphate ⇌ Glyceraldehyde 3-phosphate + D-Fructose 6-phosphate  (cytoplasm)
   Genes: (G_MFH7108743__46__1 [MFH7108743.1] and G_MFH7108742__46__1 [MFH7108742.1]) or G_MFH7110921__46__1 [MFH7110921.1]

4. Transketolase, EC 2.2.1.1
   Alpha-D-Ribose 5-phosphate + D-Xylulose 5-phosphate ⇌ Glyceraldehyde 3-phosphate + Sedoheptulose 7-phosphate  (cytoplasm)
   Genes: G_MFH7110921__46__1 [MFH7110921.1] or G_MFH7108742__46__1 [MFH7108742.1] or G_MFH7110921__46__1 [MFH7110921.1]

5. Glucose 6-phosphate dehydrogenase, EC 1.1.1.363, 1.1.1.49
   NADP+ + D-Glucose 6-phosphate ⇌ H+ + 6-phospho-D-glucono-1,5-lactone + NADPH  (cytoplasm)
   Genes: G_MFH7106226__46__1 [MFH7106226.1]

6. 6-phosphogluconolactonase, EC 3.1.1.31
   H2O + 6-phospho-D-glucono-1,5-lactone → H+ + 6-Phospho-D-gluconate  (cytoplasm)
   Genes: G_MFH7108366__46__1 [MFH7108366.1]

7. Phosphogluconate dehydrogenase, EC 1.1.1.44, 1.1.1.351
   6-Phospho-D-gluconate + NADP+ → D-Ribulose 5-phosphate + NADPH + CO2  (cytoplasm)

8. Ribulose 5-phosphate 3-epimerase, EC 5.1.3.1
   D-Ribulose 5-phosphate ⇌ D-Xylulose 5-phosphate  (cytoplasm)
   Genes: G_MFH7111420__46__1 [MFH7111420.1]

9. Ribose-5-phosphate isomerase, EC 5.3.1.6
   Alpha-D-Ribose 5-phosphate ⇌ D-Ribulose 5-phosphate  (cytoplasm)
   Genes: G_MFH7110499__46__1 [MFH7110499.1]

10. 6-phosphogluconate dehydratase, EC 4.2.1.12
   6-Phospho-D-gluconate → H2O + 2-Dehydro-3-deoxy-D-gluconate 6-phosphate  (cytoplasm)
   Genes: G_MFH7111656__46__1 [MFH7111656.1]

11. 2-dehydro-3-deoxy-phosphogluconate aldolase, EC 4.1.2.14, 4.1.2.55
   2-Dehydro-3-deoxy-D-gluconate 6-phosphate → Glyceraldehyde 3-phosphate + Pyruvate  (cytoplasm)
   Genes: G_MFH7109136__46__1 [MFH7109136.1]

Genes: G_MFH7109136__46__1, G_MFH7111420__46__1, G_MFH7111821__46__1, G_MFH7110921__46__1, G_MFH7108742__46__1, G_MFH7111894__46__1, G_MFH7108743__46__1, G_MFH7108366__46__1, G_MFH7111656__46__1, G_MFH7106226__46__1, G_MFH7110499__46__1

Subsystem: Pentose phosphate pathway